A KEGG organism pathway
Organism: Agarivorans sp. QJM3NY_29 (Prokaryotes > Bacteria > other Gammaproteobacteria > Agarivorans)
Projected from a reference pathway through KEGG orthologs, so not all of it need apply to this organism.
Only part of this genome's gene assignments is listed here.

Reactions
* (S)-2-Acetolactate => (R)-2,3-Dihydroxy-3-methylbutanoate. (R)-2,3-Dihydroxy-3-methylbutanoate + NADP+ <=> (S)-2-Acetolactate + NADPH + H+ (R04439, EC 1.1.1.86). Catalysed by ketol-acid reductoisomerase: ilvC (ACRRS0_09175).

The pathway described above: Pantothenate and CoA biosynthesis - Agarivorans sp. QJM3NY_29
KEGG pathway agaq00770
Class: Metabolism > Metabolism of cofactors and vitamins
